imm904_new (hongzhonglu/Unified_Yeast_GEMs_Database): NAD Biosynthesis
Organism: Saccharomyces cerevisiae S288C
10 reactions and 9 genes.
The model file names no subsystems; reactions are grouped by the subsystem or pathway that their identifiers have in BiGG, VMH, KEGG or MetaCyc, so a group may be only a fragment of its pathway.

1. NAD diphosphatase peroxisomal, EC 3.6.1.22, 3.6.1.9
   H2O + NAD+ → AMP + 2 H + NMN  (peroxisome)
   Genes: NPY1 [YGL067W]

2. NAD kinase mitochondrial, EC 2.7.1.23
   ATP + NAD+ → ADP + H + NADP+  (mitochondria)
   Genes: YEF1 [YEL041W] or UTR1 [YJR049C] or POS5 [YPL188W]

3. NAD nucleosidase mitochondrial, EC 3.2.2.5, 3.2.2.6, 3.5.1.-
   H2O + NAD+ → ADPribose + H + Nicotinamide  (mitochondria)

4. nicotinamidase reversible mitochondrial, EC 3.5.1.19
   H2O + Nicotinamide ⇌ Nicotinate + Ammonium  (mitochondria)
   Genes: PNC1 [YGL037C]

5. NAPRTase mitochondrial, EC 2.4.2.11
   H + Nicotinate + 5 Phospho alpha D ribose 1 diphosphate → Nicotinate D ribonucleotide + Diphosphate  (mitochondria)
   Genes: NPT1 [YOR209C]

6. NADP phosphatase, EC 3.1.3.-, 3.1.3.1, 3.1.3.2
   H2O + NADP+ → NAD+ + Phosphate  (mitochondria)

7. NAD synthase nh3 nuclear, EC 6.3.1.5, 6.3.5.1
   ATP + Deamino NAD + Ammonium → AMP + H + NAD+ + Diphosphate  (nucleus)
   Genes: QNS1 [YHR074W]

8. nicotinate nucleotide diphosphorylase carboxylating mitochondrial, EC 2.4.2.19
   2 H + 5 Phospho alpha D ribose 1 diphosphate + Quinolinate → CO2 + Nicotinate D ribonucleotide + Diphosphate  (mitochondria)
   Genes: BNA6 [YFR047C]

9. purine nucleoside phosphorylase Adenosine mitochondrial, EC 2.4.2.1
   Adenosine + Phosphate ⇌ Adenine + alpha D Ribose 1 phosphate  (mitochondria)
   Genes: PNP1 [YLR209C]

10. purine nucleoside phosphorylase Guanosine mitochondrial, EC 2.4.2.1, 2.4.2.15
   Guanosine + Phosphate ⇌ Guanine + alpha D Ribose 1 phosphate  (mitochondria)
   Genes: PNP1 [YLR209C]